iCre1355_auto (FarukEfe/McMasterU-iGEM-2025-Modelling): Arginine and proline metabolism
Organism: Chlamydomonas reinhardtii
37 reactions and 28 genes.

reaction | equation | compartment | EC | gene rule | PMID
amino-acid N-acetyltransferase | Acetyl-CoA + L-Glutamate → CoA + N-Acetyl-L-glutamate + H+ | cytosol | - | Cre02.g144800.t1.1 | -
glutamate N-acetyltransferase | N2-Acetyl-L-ornithine + L-Glutamate ⇌ L-Ornithine + N-Acetyl-L-glutamate | cytosol | - | Cre16.g694850.t1.2 | -
acetylglutamate kinase | ATP + N-Acetyl-L-glutamate → ADP + N-Acetyl-L-glutamyl 5-phosphate | cytosol | - | Cre01.g015000.t1.2 or Cre17.g705700.t1.2 | -
N-acetyl-gamma-glutamyl-phosphate reductase | N-Acetyl-L-glutamyl 5-phosphate + NADPH + H+ → N-Acetyl-L-glutamate 5-semialdehyde + Phosphate + NADP+ | cytosol | - | Cre03.g146187.t1.1 | -
acetylornithine transaminase | N-Acetyl-L-glutamate 5-semialdehyde + L-Glutamate ⇌ N2-Acetyl-L-ornithine + 2-Oxoglutarate | cytosol | - | Cre06.g278163.t1.1 | -
acetylornithine deacetylase aminoacylase | N2-Acetyl-L-ornithine + H2O → Acetate + L-Ornithine | cytosol | - | Cre02.g105500.t1.2 | -
ornithine carbamoyltransferase | Carbamoyl phosphate + L-Ornithine ⇌ Phosphate + L-Citrulline | cytosol | 2.1.3.3 | Cre12.g489700.t1.2 | -
argininosuccinate synthase | ATP + L-Citrulline + L-Aspartate → AMP + Diphosphate + N(omega)-(L-Arginino)succinate + 2 H+ | cytosol | 6.3.4.5 | Cre09.g416050.t1.2 | -
argininosuccinate lyase | N(omega)-(L-Arginino)succinate ⇌ Fumarate + L-Arginine | cytosol | 4.3.2.1 | Cre01.g021251.t1.1 | -
arginine deiminase | L-Arginine + H2O + H+ → L-Citrulline + Ammonium | cytosol | 3.5.3.6 | Cre08.g360350.t1.1 or Cre08.g360350.t2.1 | -
arginine---tRNA ligase | ATP + L-Arginine + tRNA(Arg) → AMP + Diphosphate + L-Arginyl-tRNA(Arg) + H+ | cytosol | - | Cre03.g143887.t1.1 | -
arginine-tRNA aminoacylhydrolase | L-Arginyl-tRNA(Arg) + H2O → L-Arginine + tRNA(Arg) | cytosol | - | Cre17.g747297.t1.1 or Cre02.g076600.t1.2 | -
nitric-oxide synthase | L-Arginine + O2 + NADPH → Nitric oxide + L-Citrulline + NADP+ + 2 H+ | cytosol | 1.14.13.39 | Cre09.g400550.t1.2 | -
L-Arginine,NADPH:oxygen oxidoreductase (N-(omega)-hydroxyarginine-forming) | L-Arginine + O2 + NADPH + H+ → N-(omega)-Hydroxyarginine + NADP+ + H2O | cytosol | 1.14.13.39 | Cre09.g400550.t1.2 | -
N-(omega)-Hydroxyarginine,NADPH:oxygen oxidoreductase (nitric-oxide-forming) | NADPH + 2 N-(omega)-Hydroxyarginine + 2 O2 + H+ → NADP+ + 2 Nitric oxide + 2 L-Citrulline + 2 H2O | cytosol | 1.14.13.39 | Cre09.g400550.t1.2 | -
alpha-Aminobutyryl histidine hydrolase | 4-Aminobutanoate + L-Histidine → Homocarnosine + H2O | cytosol | 3.4.13.18, 3.4.13.20, 3.4.13.3 | Cre13.g607000.t1.2 | -
glutamate-5-semialdehyde dehydrogenase, mitochondria | L-Glutamate 5-phosphate + NADPH + H+ → L-Glutamate 5-semialdehyde + Phosphate + NADP+ | mitochondria | - | Cre03.g146527.t1.1 | -
L-glutamate gamma-semialdehyde:NAD+ oxidoreductase | L-Glutamate 5-semialdehyde + NAD+ + H2O ⇌ L-Glutamate + NADH + 2 H+ | mitochondria | - | Cre12.g520350.t1.2 | -
acetylornithine transaminase, mitochondria | N-Acetyl-L-glutamate 5-semialdehyde + L-Glutamate ⇌ N2-Acetyl-L-ornithine + 2-Oxoglutarate | mitochondria | - | Cre06.g278163.t1.1 | -
L-Ornithine:2-oxo-acid aminotransferase | L-Ornithine + 2-Oxoglutarate → L-Glutamate 5-semialdehyde + L-Glutamate | mitochondria | 2.6.1.13 | Cre11.g474800.t1.2 | -
glutamate dehydrogenase, mitochondria | L-Glutamate + NAD+ + H2O → 2-Oxoglutarate + Ammonium + NADH + H+ | mitochondria | 1.4.1.2, 1.4.1.3, 1.4.1.4 | Cre05.g232150.t1.2 or Cre09.g388800.t1.2 | -
glutamate-5-semialdehyde dehydrogenase, glyoxysome | L-Glutamate 5-phosphate + NADPH + H+ → L-Glutamate 5-semialdehyde + Phosphate + NADP+ | glyoxysome | 1.2.1.41 | Cre03.g146527.t1.1 | -
Trans-4-Hydroxy-L-proline:NADP+ 5-oxidoreductase | L-1-Pyrroline-3-hydroxy-5-carboxylate + NADPH + 2 H+ → trans-4-Hydroxy-L-proline (protein-linked) + NADP+ | cytosol | - | Cre03.g154550.t1.1 | -
L-1-pyrroline-3-hydroxy-5-carboxylate:NAD+ oxidoreductase | L-1-Pyrroline-3-hydroxy-5-carboxylate + NAD+ + 2 H2O → L-erythro-4-Hydroxyglutamate + NADH + H+ | cytosol | - | Cre12.g520350.t1.2 | -
ornithine carbamoyltransferase, chloroplast | Carbamoyl phosphate + L-Ornithine ⇌ Phosphate + L-Citrulline | chloroplast | 2.1.3.3 | Cre12.g489700.t1.2 | -
ornithine carbamoyltransferase, mitochondrial | Carbamoyl phosphate + L-Ornithine ⇌ Phosphate + L-Citrulline | mitochondria | 2.1.3.3 | Cre12.g489700.t1.2 | -
glutamate 5-kinase | ATP + L-Glutamate → ADP + L-Glutamate 5-phosphate | cytosol | 2.7.2.11 | Cre17.g705850.t1.2 | -
glutamate-5-semialdehyde dehydrogenase | L-Glutamate 5-phosphate + NADPH + H+ → L-Glutamate 5-semialdehyde + Phosphate + NADP+ | cytosol | - | Cre03.g146527.t1.1 | -
Glutamate semialdehyde conversion | L-Glutamate 5-semialdehyde ⇌ 1-Pyrroline-5-carboxylate + H2O + H+ | cytosol | - | - | -
pyrroline-5-carboxylate reductase | 1-Pyrroline-5-carboxylate + NADPH + 2 H+ → L-Proline + NADP+ | cytosol | 1.5.1.2 | Cre03.g154550.t1.1 | -
proline---tRNA ligase | ATP + L-Proline + tRNA(Pro) → AMP + Diphosphate + L-Prolyl-tRNA(Pro) + H+ | cytosol | - | Cre09.g406200.t1.2 or Cre10.g429100.t1.2 | -
proline-tRNA aminoacylhydrolase | L-Prolyl-tRNA(Pro) + H2O → L-Proline + tRNA(Pro) | cytosol | - | Cre17.g747297.t1.1 or Cre02.g076600.t1.2 | -
glutamate dehydrogenase | L-Glutamate + NAD+ + H2O → 2-Oxoglutarate + Ammonium + NADH + H+ | chloroplast | 1.4.1.2, 1.4.1.3, 1.4.1.4 | - | -
glutamate dehydrogenase [NAD(P)+] | L-Glutamate + NADP+ + H2O → 2-Oxoglutarate + Ammonium + NADPH + H+ | chloroplast | 1.4.1.13, 1.4.1.3, 1.4.1.4 | - | -
L-proline:quinone oxidoreductase | L-Proline + Ubiquinone ⇌ 1-Pyrroline-5-carboxylate + Ubiquinol + H+ | mitochondria | - | Cre01.g036850.t1.2 or Cre16.g648350.t1.1 | -
pyrroline-5-carboxylate reductase, mitochondria | 1-Pyrroline-5-carboxylate + NADPH + 2 H+ → L-Proline + NADP+ | mitochondria | 1.5.1.2 | Cre03.g154550.t1.1 | -
(S)-1-pyrroline-5-carboxylate:NAD+ oxidoreductase | 1-Pyrroline-5-carboxylate + NAD+ + 2 H2O → L-Glutamate + NADH + H+ | mitochondria | - | Cre12.g520350.t1.2 | -

Genes: Cre06.g278163.t1.1, Cre16.g694850.t1.2, Cre12.g520350.t1.2, Cre01.g036850.t1.2, Cre16.g648350.t1.1, Cre02.g144800.t1.1, Cre13.g607000.t1.2, Cre03.g146187.t1.1, Cre01.g015000.t1.2, Cre17.g705700.t1.2, Cre02.g105500.t1.2, Cre08.g360350.t1.1, Cre08.g360350.t2.1, Cre03.g143887.t1.1, Cre03.g146527.t1.1, Cre09.g400550.t1.2, Cre11.g474800.t1.2, Cre03.g154550.t1.1, Cre09.g406200.t1.2, Cre10.g429100.t1.2, Cre17.g747297.t1.1, Cre02.g076600.t1.2, Cre01.g021251.t1.1, Cre12.g489700.t1.2, Cre09.g416050.t1.2, Cre17.g705850.t1.2, Cre05.g232150.t1.2, Cre09.g388800.t1.2